Path2Models BMID000000141502: Synthesis and degradation of ketone bodies
Organism: Escherichia coli O139:H28 (strain E24377A / ETEC)
3 reactions and 6 genes.
The model assigns no subsystems; reactions are grouped by the KEGG pathway of their KEGG reaction, so a group may be only a fragment of its pathway. Arrows are two-way because the pipeline did not curate directions.

- (R)-3-hydroxybutanoate + NAD(+) <-> H(+) + NADH(2-) + acetoacetate in the intracellular. (R)-3-Hydroxybutanoate:NAD+ oxidoreductase (EC 1.1.1.30), encoded by EcE24377A_1665 or MetaCyc_GH7P_1652_MONOMER.
- acetoacetate + succinyl-CoA(5-) <-> acetoacetyl-CoA(4-) + succinate(2-) in the intracellular. succinyl-CoA:acetoacetate CoA-transferase (EC 2.8.3.5), encoded by EcE24377A_1669 or EcE24377A_1670.
- CoA + acetoacetyl-CoA(4-) <-> 2 acetyl-CoA(4-) in the intracellular. Acetyl-CoA:acetyl-CoA C-acetyltransferase (EC 2.3.1.16, 2.3.1.9), encoded by EcE24377A_1668 or EcE24377A_3166.